One subsystem of model_synecho (BioSystemsUM/biomeneco), a genome-scale metabolic model of an organism or community that the file does not name: 28 reactions and 32 genes.

- beta-D-Fructose + ATP -> ADP + H+ + beta-D-Fructose 6-phosphate in the cytoplasmic. ATP + beta-D-Fructose => ADP + beta-D-Fructose 6-phosphate (EC 2.7.1.1, 2.7.1.4), encoded by WP_010872191.1.
- L-Glutamine + beta-D-Fructose 6-phosphate <-> D-Glucosamine 6-phosphate + L-Glutamate in the cytoplasmic. beta-D-Fructose 6-phosphate + L-Glutamine <=> D-Glucosamine 6-phosphate + L-Glutamate (EC 2.6.1.16), encoded by WP_010871357.1.
- L-Glutamate + UDP-2-acetamido-2-deoxy-alpha-D-ribo-hex-3-uluronate <-> UDP-2-acetamido-3-amino-2,3-dideoxy-alpha-D-glucuronate + 2-Oxoglutarate + H+ in the cytoplasmic. UDP-2-acetamido-2-deoxy-alpha-D-ribo-hex-3-uluronate + L-Glutamate <=> UDP-2-acetamido-3-amino-2,3-dideoxy-alpha-D-glucuronate + 2-Oxoglutarate (EC 2.6.1.98), encoded by WP_010874267.1.
- GDP-4-amino-4,6-dideoxy-alpha-D-mannose + 2-Oxoglutarate <-> GDP-4-dehydro-6-deoxy-D-mannose + L-Glutamate + H+ in the cytoplasmic. GDP-4-amino-4,6-dideoxy-alpha-D-mannose + 2-Oxoglutarate <=> GDP-4-dehydro-6-deoxy-D-mannose + L-Glutamate (EC 2.6.1.102), encoded by WP_010872675.1 or WP_010871539.1.
- NADP+ + GDP-L-fucose <-> NADPH + GDP-4-dehydro-6-deoxy-D-mannose + H+ in the cytoplasmic. GDP-L-fucose + NADP+ <=> GDP-4-dehydro-6-deoxy-D-mannose + NADPH + H+ (EC 1.1.1.271), encoded by WP_010871212.1.
- alpha-D-Glucosamine 1-phosphate <-> D-Glucosamine 6-phosphate + H+ in the cytoplasmic. alpha-D-Glucosamine 1-phosphate <=> D-Glucosamine 6-phosphate (EC 5.4.2.10), encoded by WP_010872725.1 or WP_010872323.1.
- alpha-D-Glucose 6-phosphate <-> beta-D-Fructose 6-phosphate in the cytoplasmic. alpha-D-Glucose 6-phosphate <=> beta-D-Fructose 6-phosphate (EC 5.3.1.9), encoded by WP_010872791.1.
- UDP-N-acetyl-alpha-D-glucosamine + H2O <-> UDP + N-Acetyl-D-mannosamine + H+ in the cytoplasmic. UDP-N-acetyl-alpha-D-glucosamine + H2O <=> N-Acetyl-D-mannosamine + UDP (EC 3.2.1.183, 5.1.3.14), encoded by WP_010873854.1.
- N-Acetyl-D-glucosamine <-> N-Acetyl-D-mannosamine in the cytoplasmic. N-Acetyl-D-glucosamine <=> N-Acetyl-D-mannosamine (EC 5.1.3.8), encoded by WP_010872833.1.
- alpha-D-Glucose + ATP -> ADP + alpha-D-Glucose 6-phosphate + H+ in the cytoplasmic. ATP + alpha-D-Glucose => ADP + alpha-D-Glucose 6-phosphate (EC 2.7.1.1, 2.7.1.2), encoded by WP_010873839.1 or WP_010873261.1.
- D-Glucose 1-phosphate <-> alpha-D-Glucose 6-phosphate in the cytoplasmic. D-Glucose 1-phosphate <=> alpha-D-Glucose 6-phosphate (EC 5.4.2.2, 5.4.2.5), encoded by WP_010874179.1 or WP_041426079.1.
- UDP-N-acetyl-alpha-D-glucosamine <-> UDP-N-acetyl-D-mannosamine in the cytoplasmic. UDP-N-acetyl-alpha-D-glucosamine <=> UDP-N-acetyl-D-mannosamine (EC 5.1.3.14), encoded by WP_010873854.1.
- Phosphoenolpyruvate + UDP-N-acetyl-alpha-D-glucosamine -> Orthophosphate + UDP-N-acetyl-3-(1-carboxyvinyl)-D-glucosamine in the cytoplasmic. UDP-N-acetyl-alpha-D-glucosamine + Phosphoenolpyruvate => Orthophosphate + UDP-N-acetyl-3-(1-carboxyvinyl)-D-glucosamine (EC 2.5.1.7), encoded by WP_010873426.1.
- NADPH + UDP-N-acetyl-3-(1-carboxyvinyl)-D-glucosamine + H+ -> NADP+ + UDP-N-acetylmuramate in the cytoplasmic. NADPH + H+ + UDP-N-acetyl-3-(1-carboxyvinyl)-D-glucosamine => NADP+ + UDP-N-acetylmuramate (EC 1.3.1.98), encoded by WP_010874117.1.
- NADH + UDP-N-acetyl-3-(1-carboxyvinyl)-D-glucosamine + H+ -> NAD+ + UDP-N-acetylmuramate in the cytoplasmic. NADH + H+ + UDP-N-acetyl-3-(1-carboxyvinyl)-D-glucosamine => NAD+ + UDP-N-acetylmuramate (EC 1.3.1.98), encoded by WP_010874117.1.
- ATP + 1,6-Anhydro-N-acetyl-beta-muramate + H2O -> ADP + N-Acetylmuramic acid 6-phosphate + H+ in the cytoplasmic. ATP + H2O + 1,6-Anhydro-N-acetyl-beta-muramate => ADP + H+ + N-Acetylmuramic acid 6-phosphate (EC 2.7.1.170), encoded by WP_010874305.1.
- N-Acetylmuramic acid 6-phosphate + H2O -> N-Acetyl-D-glucosamine 6-phosphate + (R)-Lactate in the cytoplasmic. H2O + N-Acetylmuramic acid 6-phosphate => N-Acetyl-D-glucosamine 6-phosphate + (R)-Lactate (EC 4.2.1.126), encoded by WP_010872255.1.
- Sulfite + UDP-glucose <-> H2O + UDP-6-sulfoquinovose in the cytoplasmic. UDP-glucose + Sulfite <=> UDP-6-sulfoquinovose + H2O (EC 3.13.1.1), encoded by WP_010871783.1.
- D-Glucose 1-phosphate + ATP + H+ -> Diphosphate + ADP-glucose in the cytoplasmic. ATP + D-Glucose 1-phosphate => Diphosphate + ADP-glucose (EC 2.7.7.27), encoded by WP_020861884.1.
- D-Mannose 6-phosphate <-> D-Mannose 1-phosphate in the cytoplasmic. D-Mannose 6-phosphate <=> D-Mannose 1-phosphate (EC 5.4.2.8), encoded by WP_010874179.1.
- D-Mannose 1-phosphate + GDP + H+ <-> GDP-mannose + Orthophosphate in the cytoplasmic. GDP + D-Mannose 1-phosphate <=> Orthophosphate + GDP-mannose (EC 2.7.7.13), encoded by WP_014407111.1 or WP_010872999.1.
- GDP-mannose -> GDP-4-dehydro-6-deoxy-D-mannose + H2O in the cytoplasmic. GDP-mannose => GDP-4-dehydro-6-deoxy-D-mannose + H2O (EC 4.2.1.47), encoded by WP_010871213.1 or WP_010871554.1.
- H2O + Chitobiose <-> 2 N-Acetyl-D-glucosamine in the cytoplasmic. Chitobiose + H2O <=> 2 N-Acetyl-D-glucosamine (EC 3.2.1.52), encoded by WP_010873055.1.
- CTP + D-Glucose 1-phosphate + H+ <-> Diphosphate + CDP-glucose in the cytoplasmic. CTP + D-Glucose 1-phosphate <=> Diphosphate + CDP-glucose (EC 2.7.7.33), encoded by WP_010871531.1.
- 2 NAD+ + H2O + UDP-glucose <-> UDP-glucuronate + 2 NADH + 3 H+ in the cytoplasmic. H2O + 2 NAD+ + UDP-glucose <=> 2 NADH + 3 H+ + UDP-glucuronate (EC 1.1.1.22), encoded by WP_010871479.1.
- UDP-glucuronate + H+ -> CO2 + UDP-D-xylose in the cytoplasmic. UDP-glucuronate => UDP-D-xylose + CO2 (EC 4.1.1.35), encoded by WP_014407106.1.
- UDP-glucose <-> UDP-alpha-D-galactose in the cytoplasmic. UDP-glucose <=> UDP-alpha-D-galactose (EC 5.1.3.2), encoded by WP_010872578.1 or WP_010871549.1 or WP_010871561.1.
- UDP-N-acetyl-alpha-D-glucosamine <-> UDP-N-acetyl-D-galactosamine in the cytoplasmic. UDP-N-acetyl-alpha-D-glucosamine <=> UDP-N-acetyl-D-galactosamine (EC 5.1.3.2, 5.1.3.7), encoded by WP_010871549.1 or WP_010872578.1 or WP_010871561.1.

Genes: WP_010872191.1, WP_010874267.1, WP_010872833.1, WP_010871357.1, WP_010873854.1, WP_010873839.1, WP_010873261.1, WP_010872791.1, WP_010871213.1, WP_010871554.1, WP_010873426.1, WP_014407111.1, WP_010872999.1, WP_010874305.1, WP_010872725.1, WP_010872323.1, WP_010871783.1, WP_010874117.1, WP_020861884.1, WP_010874179.1, WP_041426079.1, WP_010873055.1, WP_010872255.1, WP_010871531.1, WP_010871479.1, WP_014407106.1, WP_010872578.1, WP_010871549.1, WP_010871561.1, WP_010871212.1, WP_010872675.1, WP_010871539.1

Subsystem: Amino sugar and nucleotide sugar metabolism